One subsystem of Lactobacillus casei 32G (Tjmoutinho/Lactobacillus), a genome-scale metabolic model of Lacticaseibacillus casei 32G: 10 reactions and 9 genes.
The model file names no subsystems; reactions are grouped by the subsystem or pathway that their identifiers have in BiGG, VMH, KEGG or MetaCyc, so a group may be only a fragment of its pathway.

- Phosphate + N-Ribosylnicotinamide ⇌ H+ + Nicotinamide + Ribose 1-phosphate in the cytosol. N-Ribosylnicotinamide:orthophosphate ribosyltransferase (EC 2.4.2.1), encoded by 1051652_._3_._peg_._389.
- H2O + Nicotinamide → NH3 + Niacin in the cytosol. Nicotinamide amidohydrolase (EC 3.5.1.19, 3.5.1.4), encoded by 1051652_._3_._peg_._3002.
- Phosphate + Nicotinate D-ribonucleoside ⇌ H+ + Niacin + Ribose 1-phosphate in the cytosol. Nicotinate D-ribonucleoside:orthophosphate ribosyltransferase (EC 2.4.2.1), encoded by 1051652_._3_._peg_._389.
- PPi + Nicotinate ribonucleotide ⇌ PRPP + Niacin in the cytosol. Nicotinate D-ribonucleotide:diphosphate phosphoribosyltransferase (EC 2.4.2.11), encoded by 1051652_._3_._peg_._2013 or 1051652_._3_._peg_._3001.
- H+ + PRPP + Quinolinate → CO2 + PPi + Nicotinate ribonucleotide in the cytosol. Nicotinate-nucleotide:pyrophosphate phosphoribosyltransferase (carboxylating) (EC 2.4.2.19), encoded by 1051652_._3_._peg_._1232.
- ATP + Nicotinate ribonucleotide ⇌ PPi + Deamido-NAD in the cytosol. ATP:nicotinamide-nucleotide adenylyltransferase (EC 2.7.7.1, 2.7.7.18), encoded by 1051652_._3_._peg_._1943 or 1051652_._3_._peg_._1943.
- ATP + NH3 + Deamido-NAD → NAD + PPi + AMP + 2 H+ in the cytosol. deamido-NAD+:ammonia ligase (AMP-forming) (EC 6.3.1.5, 6.3.5.1), encoded by 1051652_._3_._peg_._2011.
- ATP + N-Ribosylnicotinamide ⇌ ADP + H+ + Nicotinamide ribonucleotide in the cytosol. ATP:N-ribosylnicotinamide 5'-phosphotransferase (EC 2.7.1.22), encoded by 1051652_._3_._peg_._1813.
- ATP + Nicotinamide ribonucleotide ⇌ NAD + PPi in the cytosol. ATP:nicotinamide-nucleotide adenylyltransferase (EC 2.7.7.1, 2.7.7.18), encoded by 1051652_._3_._peg_._1943.
- ATP + NAD ⇌ NADP + ADP + H+ in the cytosol. ATP:NAD+ 2'-phosphotransferase (EC 2.7.1.23), encoded by 1051652_._3_._peg_._978.

Genes: 1051652_._3_._peg_._1232, 1051652_._3_._peg_._3002, 1051652_._3_._peg_._1943, 1051652_._3_._peg_._389, 1051652_._3_._peg_._2013, 1051652_._3_._peg_._3001, 1051652_._3_._peg_._1813, 1051652_._3_._peg_._978, 1051652_._3_._peg_._2011

Subsystem: Nicotinate and nicotinamide metabolism